One subsystem of blankName (QuantitativeBiology/ai-hackathon-humangem), a genome-scale metabolic model of Homo sapiens: 60 reactions and 42 genes.

1. Arachidonate: oxygen 12-oxidoreductase, EC 1.13.11.-
   arachidonate + O2 => 12(R)-HPETE  (cytosol)
   Genes: ALOX12B

2. (13E)-(15S)-11alpha,15-dihydroxy-9-oxoprost-13-enoate:NADP+ 15-oxidoreductase
   (13E)-11alpha-hydroxy-9,15-dioxoprost-13-enoate + H+ + NADPH <=> NADP+ + prostaglandin E1  (cytosol)
   Genes: DHRS4 or CBR1 or CBR3

3. MAR08547
   H2O + leukotriene C4 <=> glycine + leukotriene F4  (cytosol)

4. MAR08552
   H2O + LTD4 <=> glycine + leukotriene E4  (cytosol)

5. MAR08549
   H2O + leukotriene F4 <=> glutamate + leukotriene E4  (cytosol)

6. (7E,9E,11Z,14Z)-(5S,6S)-5,6-Epoxyicosa-7,9,11,14-tetraenoate:glutathione leukotriene-transferase (epoxide-ring-opening), EC 4.4.1.20
   GSH + leukotriene A4 => leukotriene C4  (endoplasmic reticulum)
   Genes: LTC4S

7. leukotriene-C4 hydrolase, EC 2.3.2.2
   H2O + leukotriene C4 <=> glutamate + LTD4  (endoplasmic reticulum)
   Genes: GGT5 or GGT1 or GGTLC2 or GGT7 or GGTLC1 or GGT6

8. MAR08554, EC 1.14.14.1
   arachidonate + H+ + NADPH + O2 => 12-hydroxy-arachidonate + H2O + NADP+  (endoplasmic reticulum)
   Genes: CYP2F1

9. MAR08555, EC 1.14.14.1
   arachidonate + H+ + NADPH + O2 => 18-hydroxy-arachidonate + H2O + NADP+  (endoplasmic reticulum)
   Genes: CYP4F8

10. MAR08556, EC 1.14.14.1
   arachidonate + H+ + NADPH + O2 => 10-HETE + H2O + NADP+  (endoplasmic reticulum)
   Genes: CYP4F12

11. MAR08557, EC 1.14.99.1
   arachidonate + H+ + NADPH + 2 O2 => H2O + NADP+ + prostaglandin H2  (cytosol)
   Genes: PTGS2 or PTGS1

12. MAR08558, EC 1.14.99.1
   arachidonate + H+ + NADPH + 2 O2 => H2O + NADP+ + prostaglandin H2  (endoplasmic reticulum)
   Genes: PTGS2 or PTGS1

13. (5Z,13E)-(15S)-9alpha,11alpha-epidioxy-15-hydroxyprosta-5,13- dienoate D-isomerase, EC 5.3.99.2
   prostaglandin D2 <=> prostaglandin H2  (endoplasmic reticulum)
   Genes: PTGDS or HPGDS

14. (5Z,13E)-(15S)-9alpha,11alpha-epidioxy-15-hydroxyprosta-5,13- dienoate E-isomerase, EC 5.3.99.3
   prostaglandin E2 <=> prostaglandin H2  (endoplasmic reticulum)
   Genes: PTGES3 or PTGES2 or PTGES

15. MAR08561
   20-OH-LTB4 + O2 => 20-COOH-LTB4 + H+ + H2O  (endoplasmic reticulum)

16. Cytochrome P450 Leukotriene B4
   20-OH-LTB4 + NADPH + 1.5 O2 => 20-COOH-LTB4 + 2 H2O + NADP+  (endoplasmic reticulum)
   Evidence: PMID 11160764, 2172735, 3001504

17. Phosphatidate Phosphatase, EC 3.1.3.4
   H2O + 1-lyso-2-arachidonoyl-phosphatidate <=> Pi + 2-arachidonoylglycerol  (Golgi apparatus)
   Genes: PLPP3
   Evidence: PMID 11641243

18. Phosphatidate Phosphatase, EC 3.1.3.4
   H2O + 1-lyso-2-arachidonoyl-phosphatidate <=> Pi + 2-arachidonoylglycerol  (endoplasmic reticulum)
   Genes: PLPP3
   Evidence: PMID 11641243

19. Prostaglandin-Endoperoxide Synthase, EC 1.14.99.1
   O2 + 2-arachidonoylglycerol => 12-hydroperoxyeicosatetraenoate-glyceryl-ester  (endoplasmic reticulum)
   Genes: PTGS2 or PTGS1
   Evidence: PMID 12244105

20. MAR03016
   prostaglandin E2 <=> H2O + prostaglandin A2  (mitochondria)
   Evidence: PMID 10200320, 234423

21. Glutathione Transferase, EC 2.5.1.18
   GSH + prostaglandin A2 <=> S-(PGA2)-glutathione  (mitochondria)
   Genes: MGST1 or GSTZ1 or GSTK1
   Evidence: PMID 9755286

22. Long-Chain-Fatty-Acid- Coenzyme A Ligase, EC 6.2.1.3
   6,7-dihydro-5-oxo-12-epi-LTB4 + ATP + CoA => 5-oxo-12(R)-hydroxy-eicosa-(8E,10E,14Z)-trienoyl-CoA + AMP + PPi  (mitochondria)
   Genes: ACSL4 or ACSL3 or ACSL1 or ACSL6 or ACSL5
   Evidence: PMID 9784915

23. Long-Chain-Fatty-Acid- Coenzyme A Ligase, EC 6.2.1.3
   6,7-dihydro-5-oxo-12-epi-LTB4 + ATP + CoA => 5-oxo-12(R)-hydroxy-eicosa-(8E,10E,14Z)-trienoyl-CoA + AMP + PPi  (endoplasmic reticulum)
   Genes: ACSL4 or ACSL3 or SLC27A2 or ACSL1 or ACSL6 or ACSL5
   Evidence: PMID 9784915

24. Long-Chain-Fatty-Acid- Coenzyme A Ligase, EC 6.2.1.3
   6,7-dihydro-5-oxo-12-epi-LTB4 + ATP + CoA => 5-oxo-12(R)-hydroxy-eicosa-(8E,10E,14Z)-trienoyl-CoA + AMP + PPi  (peroxisome)
   Genes: ACSL4 or ACSL3 or SLC27A2 or ACSL1 or ACSL6 or ACSL5
   Evidence: PMID 9784915

25. 3-Hydroxyacyl Coenzyme A Dehydrogenase, EC 1.1.1.35
   NAD+ + 3(S),12(R)-dihydroxy-5-oxo-eicosa-(8E,10E,14Z)-trienoyl-CoA <=> H+ + NADH + 3,5-dioxo-12(R)-hydroxy-eicosa-(8E,10E,14Z)-trienoyl-CoA  (cytosol)
   Genes: HSD17B10
   Evidence: PMID 7649996

26. Palmitoyl Coenzyme A Hydrolase, EC 3.1.2.2
   H2O + 3-oxo-10(R)-hydroxy-octadeca-(6E,8E,12Z)-trienoyl-CoA <=> 3-oxo-10(R)-hydroxy-octadeca-(6E,8E,12Z)-trienoate + CoA + H+  (cytosol)
   Genes: BAAT or ACOT1 or ACOT6
   Evidence: PMID 11673457

27. 3-Hydroxyacyl Coenzyme A Dehydrogenase, EC 1.1.1.35
   NAD+ + 3(S),12(S)-dihydroxy-5-oxo-eicosa-(8E,10E,14Z)-trienoyl-CoA <=> H+ + NADH + 3,5-dioxo-12(S)-hydroxy-eicosa-(8E,10E,14Z)-trienoyl-CoA  (cytosol)
   Genes: HSD17B10
   Evidence: PMID 7649996

28. Palmitoyl Coenzyme A Hydrolase, EC 3.1.2.2
   H2O + 3-oxo-10(S)-hydroxy-octadeca-(6E,8E,12Z)-trienoyl-CoA <=> 3-oxo-10(S)-hydroxy-octadeca-(6E,8E,12Z)-trienoate + CoA + H+  (cytosol)
   Genes: BAAT or ACOT1 or ACOT6
   Evidence: PMID 11673457

29. MAR03834, EC 1.5.1.29
   prostaglandin J2 <=> delta-12-prostaglandin J2  (mitochondria)
   Evidence: PMID 11786541, 8521498

30. Glutathione Transferase, EC 2.5.1.18
   GSH + delta-12-prostaglandin J2 <=> S-(9-deoxy-delta9,12-PGD2)-glutathione  (mitochondria)
   Genes: MGST1 or GSTZ1 or GSTK1
   Evidence: PMID 9755286

31. MAR03836
   prostaglandin J2 <=> delta-12-prostaglandin J2  (endoplasmic reticulum)
   Evidence: PMID 11786541, 8521498

32. Glutathione Transferase, EC 2.5.1.18
   delta-12-prostaglandin J2 + GSH <=> S-(9-deoxy-delta9,12-PGD2)-glutathione  (endoplasmic reticulum)
   Genes: MGST1 or MGST2 or MGST3
   Evidence: PMID 9755286

33. Leukotriene-B4 20-Monooxygenase, EC 1.14.13.30
   10,11-dihydro-12-epi-LTB4 + H+ + NADPH + O2 => 20-OH-10,11-dihydro-LTB4 + H2O + NADP+  (cytosol)
   Evidence: PMID 8244977, 9862787

34. Leukotriene-B4 20-Monooxygenase, EC 1.14.13.30
   H+ + NADPH + O2 + 10,11-dihydro-12-epi-LTB4 => 20-OH-10,11-dihydro-LTB4 + H2O + NADP+  (endoplasmic reticulum)
   Genes: CYP4F22 or CYP4F2 or CYP4F3
   Evidence: PMID 8244977, 9862787

35. Palmitoyl Coenzyme A Hydrolase, EC 3.1.2.2
   H2O + 3(S),10(R)-OH-octadeca-6-trans-4,12-cis-trienoyl-CoA <=> CoA + H+ + 3(S),10(R)-OH-octadeca-6-trans-4,12-cis-trienoate  (cytosol)
   Genes: BAAT or ACOT1 or ACOT6
   Evidence: PMID 11673457

36. Long-Chain-Fatty-Acid- Coenzyme A Ligase, EC 6.2.1.3
   10,11-dihydro-12-epi-LTB4 + ATP + CoA => 10,11-dihydro-LTB4-CoA + AMP + PPi  (mitochondria)
   Genes: ACSL4 or ACSL3 or ACSL1 or ACSL6 or ACSL5
   Evidence: PMID 9784915

37. Long-Chain-Fatty-Acid- Coenzyme A Ligase, EC 6.2.1.3
   ATP + CoA + 10,11-dihydro-12-epi-LTB4 => 10,11-dihydro-LTB4-CoA + AMP + PPi  (endoplasmic reticulum)
   Genes: ACSL4 or ACSL3 or SLC27A2 or ACSL1 or ACSL6 or ACSL5
   Evidence: PMID 9784915

38. Long-Chain-Fatty-Acid- Coenzyme A Ligase, EC 6.2.1.3
   10,11-dihydro-12-epi-LTB4 + ATP + CoA => 10,11-dihydro-LTB4-CoA + AMP + PPi  (peroxisome)
   Genes: ACSL4 or ACSL3 or SLC27A2 or ACSL1 or ACSL6 or ACSL5
   Evidence: PMID 9784915

39. 3-Hydroxyacyl Coenzyme A Dehydrogenase, EC 1.1.1.35
   NAD+ + 3(S),5(S),12(R)-trihydroxy-eicosa-8-trans-6,14-cis-trienoyl-CoA <=> H+ + NADH + 3-oxo-5(S),12(R)-dihydroxy-eicosa-8-trans-6,14-cis-trienoyl-CoA  (cytosol)
   Genes: HSD17B10
   Evidence: PMID 11368003, 9862787

40. MAR03878
   3 arachidonate + 5 H+ + 5 O2- => 3 9-peroxy-(5Z,7E,11Z,14Z)-eicosatetraenoate + 4 H2O  (cytosol)
   Evidence: PMID 2123555

41. MAR03880
   3 arachidonate + 5 H+ + 5 O2- => 3 12-peroxy-(5Z,8Z,10E,14Z)-eicosatetraenoate + 4 H2O  (cytosol)
   Evidence: PMID 2123555

42. MAR03882
   4 arachidonate + 5 O2 => 4 8-peroxy-(5Z,9E,11Z,14Z)-eicosatetraenoate + 2 H2O  (cytosol)
   Evidence: PMID 2123555

43. MAR03884
   3 arachidonate + 5 H+ + 5 O2- => 3 11-peroxy-(5Z,8Z,12E,14Z)-eicosatetraenoate + 4 H2O  (cytosol)
   Evidence: PMID 2123555

44. MAR03898, EC 3.1.2.2
   15(S)-HPETE <=> 15(S)-HEPE + H2O  (cytosol)
   Evidence: PMID 11034610

45. Arachidonate 5-Lipoxygenase, EC 1.13.11.34
   O2 + (18R)-HEPE => H2O + 5,6-epoxy,(18R)-HEPE  (nucleus)
   Genes: ALOX5
   Evidence: PMID 11034610

46. Glutathione Transferase, EC 2.5.1.18
   GSH + 9-deoxy-delta12-PGD2 <=> S-(9-deoxy-delta12-PGD2)-glutathione  (mitochondria)
   Genes: MGST1 or GSTZ1 or GSTK1
   Evidence: PMID 9755286

47. Glutathione Transferase, EC 2.5.1.18
   GSH + prostaglandin J2 <=> S-(PGJ2)-glutathione  (mitochondria)
   Genes: MGST1 or GSTZ1 or GSTK1
   Evidence: PMID 9755286

48. Glutathione Transferase, EC 2.5.1.18
   GSH + prostaglandin J2 <=> S-(PGJ2)-glutathione  (endoplasmic reticulum)
   Genes: MGST1 or MGST2 or MGST3
   Evidence: PMID 9755286

49. MAR03962, EC 1.13.11.34
   2 H+ + prostaglandin D2 <=> H2O + 9-deoxy-delta12-PGD2  (endoplasmic reticulum)
   Evidence: PMID 9755286

50. Glutathione Transferase, EC 2.5.1.18
   GSH + 9-deoxy-delta12-PGD2 <=> S-(9-deoxy-delta12-PGD2)-glutathione  (endoplasmic reticulum)
   Genes: MGST1 or MGST2 or MGST3
   Evidence: PMID 9755286

51. Glutathione Transferase, EC 2.5.1.18
   GSH + prostaglandin A2 <=> S-(PGA2)-glutathione  (endoplasmic reticulum)
   Genes: MGST1 or MGST2 or MGST3
   Evidence: PMID 9755286

52. Glutathione Transferase, EC 2.5.1.18
   GSH + prostaglandin A1 <=> S-(PGA1)-glutathione  (mitochondria)
   Genes: MGST1 or GSTZ1 or GSTK1
   Evidence: PMID 9755286

53. Glutathione Transferase, EC 2.5.1.18
   GSH + prostaglandin A1 <=> S-(PGA1)-glutathione  (endoplasmic reticulum)
   Genes: MGST1 or MGST2 or MGST3
   Evidence: PMID 9755286

54. Palmitoyl Coenzyme A Hydrolase, EC 3.1.2.2
   H2O + 18-CoA-18-oxo-dinor-LTB4 <=> CoA + H+ + omega-carboxy-trinor-LTB4  (cytosol)
   Genes: BAAT or ACOT1 or ACOT6
   Evidence: PMID 11673457

55. 3-Hydroxyacyl Coenzyme A Dehydrogenase, EC 1.1.1.35
   NAD+ + 20-CoA-20-oxo-18r-hydroxy-LTB4 <=> H+ + NADH + 18,20-dioxo-20-CoA-LTB4  (cytosol)
   Genes: HSD17B10
   Evidence: PMID 12054595

56. Prostaglandin-E Synthase, EC 5.3.99.3
   prostaglandin H1 <=> prostaglandin E1  (nucleus)
   Genes: PTGES3
   Evidence: PMID 9115911, 9732298

57. Carbonyl Reductase (NADPH), EC 1.1.1.184
   H+ + NADPH + 12-oxo-20-carboxy-LTB4 <=> NADP+ + 12-oxo-10,11-dihydro-20-COOH-LTB4  (mitochondria)
   Genes: DHRS4
   Evidence: PMID 8244977, 9862787

58. Carbonyl Reductase (NADPH), EC 1.1.1.184
   H+ + NADPH + 12-oxo-20-carboxy-LTB4 <=> NADP+ + 12-oxo-10,11-dihydro-20-COOH-LTB4  (peroxisome)
   Genes: DHRS4
   Evidence: PMID 8244977, 9862787

59. Formation of 15-Keto-Prostaglandin F2A, EC 1.1.1.141, 1.1.1.196
   NAD+ + prostaglandin F2alpha <=> H+ + NADH + 15-Keto-Prostaglandin F2A  (cytosol)
   Genes: HPGD
   Evidence: PMID 21962087

60. Formation of Thromboxane B2
   H2O + thromboxane A2 <=> thromboxane B2  (cytosol)
   Evidence: PMID 21962087

Genes: ALOX12B, DHRS4, CBR1, CBR3, GGT5, GGT1, GGTLC2, GGT7, GGTLC1, GGT6, LTC4S, CYP2F1, CYP4F8, CYP4F12, PTGS2, PTGS1, PTGDS, HPGDS, PTGES3, PTGES2, PTGES, PLPP3, ACSL4, ACSL3, ACSL1, ACSL6, ACSL5, SLC27A2, HSD17B10, BAAT, ACOT1, ACOT6, CYP4F22, CYP4F2, CYP4F3, ALOX5, MGST1, GSTZ1, GSTK1, MGST2, MGST3, HPGD

Subsystem: Eicosanoid metabolism